filtered-Reactions.tbl (DriesClose/Validation-PaRMMoSaHN): xyloglucan degradation II (exoglucanase)
Organism: an organism or community that the file does not name
14 reactions and 1 gene.

1. glycosyl hydrolase family 35 protein (rxn01228_c0), EC 3.2.1.23
   H2O + Lactose-6-phosphate => Phosphate + LACT  (cytosol)
   Genes: MAHDIM_11415

2. Lactose galactohydrolase (rxn00816_c0), EC 3.2.1.108
   H2O + LACT => D-Glucose + Galactose  (cytosol)
   Genes: MAHDIM_11415

3. Lactose galactohydrolase (rxn15230_c0), EC 3.2.1.108
   H2O + LACT => Galactose + ALPHA-D-GLUCOSE  (cytosol)
   Genes: MAHDIM_11415

4. beta-D-Galactosyl-1,4-beta-D-glucosylceramide galactohydrolase (rxn02409_c0), EC 3.2.1.23
   H2O + LacCer => beta D-Galactose + Glucocerebroside  (cytosol)
   Genes: MAHDIM_11415

5. 3-Ketolactose galactohydrolase (rxn03273_c0), EC 3.2.1.23
   H2O + 3-Ketolactose => beta-D-Glucose + 3-Keto-beta-D-galactose  (cytosol)
   Genes: MAHDIM_11415

6. Gal-beta1->3GalNAc-beta1->4Gal-beta1->4Glc-beta1->1'Cer galactohydrolase (rxn03462_c0), EC 3.2.1.23
   H2O + GA1 => Galactose + GA2  (cytosol)
   Genes: MAHDIM_11415

7. glycosyl hydrolase family 35 protein (rxn06751_c0), EC 3.2.1.23
   H2O + GM1 <=> Galactose + GM2  (cytosol)
   Genes: MAHDIM_11415

8. beta-D-Galactosyl-1,4-beta-D-glucosylceramide galactohydrolase (rxn11567_c0), EC 3.2.1.23
   H2O + LacCer => Galactose + Glucocerebroside  (cytosol)
   Genes: MAHDIM_11415

9. D-Galactosyl-N-acetyl-D-galactosaminyl-(N-acetylneuraminyl)-D- galactosyl-D-glucosylceramide galactohydrolase (rxn11612_c0), EC 3.2.1.23
   H2O + GM1 => Galactose + GM2  (cytosol)
   Genes: MAHDIM_11415

10. R06099 (rxn15402_c0), EC 3.2.1.23
   H2O + LacCer => Glucocerebroside + alpha-D-Galactose  (cytosol)
   Genes: MAHDIM_11415

11. D-Galactosyl-N-acetyl-D-galactosaminyl-(N-acetylneuraminyl)-D- galactosyl-D-glucosylceramide galactohydrolase (rxn15483_c0), EC 3.2.1.23
   H2O + GM1 => beta D-Galactose + GM2  (cytosol)
   Genes: MAHDIM_11415

12. D-Galactosyl-N-acetyl-D-galactosaminyl-(N-acetylneuraminyl)-D- galactosyl-D-glucosylceramide galactohydrolase (rxn15484_c0), EC 3.2.1.23
   H2O + GM1 => GM2 + alpha-D-Galactose  (cytosol)
   Genes: MAHDIM_11415

13. Gal-beta1->3GalNAc-beta1->4Gal-beta1->4Glc-beta1->1'Cer galactohydrolase (rxn15513_c0), EC 3.2.1.23
   H2O + GA1 => beta D-Galactose + GA2  (cytosol)
   Genes: MAHDIM_11415

14. Gal-beta1->3GalNAc-beta1->4Gal-beta1->4Glc-beta1->1'Cer galactohydrolase (rxn15514_c0), EC 3.2.1.23
   H2O + GA1 => GA2 + alpha-D-Galactose  (cytosol)
   Genes: MAHDIM_11415